Gut microbiome atlas model msp_1081: Glutathione metabolism
Organism: Fusobacterium gonidiaformans (metagenomic species pangenome msp_1081)
6 reactions.
The model file names no subsystems; reactions are grouped by the subsystem or pathway that their identifiers have in BiGG, VMH, KEGG or MetaCyc, so a group may be only a fragment of its pathway.

1. Glutathione:hydrogen-peroxide oxidoreductase (rxn00205), EC 1.11.1.9
   H2O2 + 2 GSH -> 2 H2O + Oxidized glutathione  (cytosol)

2. glutathione hydralase (periplasmic) (rxn00350), EC 2.3.2.2, 3.4.11.4
   H2O + GSH <-> L-Glutamate + Cys-Gly  (cytosol)

3. membrane alanyl aminopeptidase (rxn00650), EC 3.4.11.2, 3.4.11.1, 3.4.11.23, 3.4.13.3
   H2O + Cys-Gly <-> Glycine + L-Cysteine  (cytosol)

4. (5-Glutamyl)-peptide:amino-acid 5-glutamyltransferase (rxn05952), EC 2.3.2.2
   GSH + L-Amino acid <-> Cys-Gly + (5-L-Glutamyl)-L-amino acid  (cytosol)

5. 2'-deoxyribonucleoside-diphosphate:tryparedoxin-disulfide (rxn12053), EC 1.17.4.1
   H2O + 2'-Deoxyribonucleoside diphosphate + Tryparedoxin disulfide -> 2 H+ + Ribonucleoside diphosphate + Tryparedoxin  (cytosol)

6. 2'-deoxyribonucleoside-diphosphate:trypanothione-disulfide (rxn12054), EC 1.17.4.1
   TSH + Ribonucleoside diphosphate -> H2O + TSST + 2'-Deoxyribonucleoside diphosphate  (cytosol)